Tryptophan metabolism in Bacillus cereus BAG5X1 1
Subsystem of AGORA2 Bacillus cereus BAG5X1 1, a genome-scale metabolic model of Bacillus cereus BAG5X1 1, version 2.01. It holds 20 reactions and 44 genes.

- 2 Acetyl-CoA ⇌ Acetoacetyl-CoA + CoA in the cytosol. Acetyl Coenzyme A C-Acetyltransferase (EC 2.3.1.9), encoded by IEE_RS00765 or (IEE_RS02290 or IEE_RS07185 or IEE_RS09255) or (IEE_RS02290 or WP_002199674.1 or WP_002113076.1 or WP_002199469.1 or IEE_RS09255 or WP_001206332.1 or IEE_RS07185).
- 2-aminomuconate(2-) + H2O + H+ + NADPH → 2-oxoadipate(2-) + NADP+ + Ammonium in the cytosol. 2-Aminomuconate Reductase (EC 1.5.1.-), encoded by WP_002159489.1.
- chorismate + L-glutamine → anthranilate + L-glutamate + H+ + Pyruvate in the cytosol. anthranilate synthase (EC 4.1.3.27), encoded by 1053189.3.4054_2.peg or 1053189.3.4055_1.peg.
- anthranilate + 5-Phospho-alpha-D-ribose 1-diphosphate → Diphosphate + N-(5-Phospho-D-ribosyl)anthranilate in the cytosol. anthranilate phosphoribosyltransferase (EC 2.4.2.18), encoded by 1053189.3.4053_5.peg.
- N-(5-Phospho-D-ribosyl)anthranilate ⇌ 1-(2-Carboxyphenylamino)-1-deoxy-D-ribulose 5-phosphate in the cytosol. phosphoribosylanthranilate isomerase (EC 5.3.1.24), encoded by 1053189.3.4051_6.peg.
- 1-(2-Carboxyphenylamino)-1-deoxy-D-ribulose 5-phosphate + H+ → C-(3-Indolyl)-glycerol 3-phosphate + CO2 + H2O in the cytosol. indole-3-glycerol-phosphate synthase (EC 4.1.1.48), encoded by 1053189.3.4052_9.peg.
- C-(3-Indolyl)-glycerol 3-phosphate + L-serine → Glyceraldehyde 3-phosphate + H2O + L-tryptophan in the cytosol. tryptophan synthase (indoleglycerol phosphate) (EC 4.2.1.20), encoded by 1053189.3.4049_10.peg or 1053189.3.4050_11.peg.
- C-(3-Indolyl)-glycerol 3-phosphate ⇌ Glyceraldehyde 3-phosphate + Indole in the cytosol. (1S,2R)-1-C-(indol-3-yl)glycerol 3-phosphate (EC 4.2.1.20), encoded by (IEE_RS19785 and IEE_RS19790) or IEE_RS05045.
- Indole + L-serine → H2O + L-tryptophan in the cytosol. tryptophan synthase (indole) (EC 4.2.1.122, 4.2.1.20), encoded by (IEE_RS19790 and IEE_RS19785) or IEE_RS05045.
- O2 + L-tryptophan → CO2 + H2O + Indole-3-acetamide in the cytosol. Tryptophan 2-monooxygenase (EC 1.13.12.3), encoded by IEE_RS15970 or IEE_RS16480.
- O2 + L-tryptophan → N-formyl-L-kynurenine in the cytosol. L-Tryptophan:Oxygen 2, 3-Oxidoreductase (Decyclizing) (EC 1.13.11.11, 1.13.11.52), encoded by (WP_002110249.1 or IEE_RS12950) or (IEE_RS12950 or WP_002110249.1).
- N-formyl-L-kynurenine + H2O → L-kynurenine + Formate + H+ in the cytosol. N-Formyl-L-Kynurenine Amidohydrolase (EC 3.5.1.9), encoded by IEE_RS12945.
- L-kynurenine + H+ + NADPH + O2 → H2O + 3-hydroxy-L-kynurenine + NADP+ in the cytosol. Kynurenine 3-Monooxygenase (EC 1.14.13.9), encoded by IEE_RS13640.
- H2O + 3-hydroxy-L-kynurenine → 3-hydroxyanthranilate + L-alanine in the cytosol. 3-Hydroxy-L-Kynurenine Hydrolase (EC 3.7.1.3), encoded by IEE_RS12940 or WP_002200277.1.
- 2 3-hydroxyanthranilate + 4 O2 → Cinnavalininate + 2 Hydrogen peroxide + 4 H+ + 2 superoxide in the cytosol. Catalase (EC 1.11.1.6), encoded by IEE_RS03435 or IEE_RS20225 or IEE_RS11675 or WP_002201400.1 or WP_002200078.1 or IEE_RS26330.
- chorismate + Ammonium → anthranilate + H2O + H+ + Pyruvate in the cytosol. anthranilate synthase 2 (EC 4.1.3.27), encoded by (IEE_RS19815 and IEE_RS19810) or (IEE_RS14705 or WP_002200579.1).
- 5-(beta-Formylethyl)-4,6-dihydroxypicolinate + H2O + NADP+ ⇌ 5-(beta-Carboxyethyl)-4,6-dihydroxypicolinate + 2 H+ + NADPH in the cytosol. 5-(2-Formylethyl)-4,6-dihydroxypicolinate: NADP+ Oxidoreductase, encoded by WP_002200507.1 or IEE_RS14315 or IEE_RS08320 or WP_002014577.1.
- 5-(beta-Formylethyl)-4,6-dihydroxypicolinate + H2O + NAD+ ⇌ 5-(beta-Carboxyethyl)-4,6-dihydroxypicolinate + 2 H+ + NADH in the cytosol. 5-(2-Formylethyl)-4,6-dihydroxypicolinate: NAD+ Oxidoreductase, encoded by WP_002014577.1 or IEE_RS14315 or WP_002200507.1 or IEE_RS08320.
- 3-Hydroxy-L-glutamate + H+ ⇌ 4-Amino-3-hydroxybutanoate + CO2 in the cytosol. 3-Hydroxy-L-glutamate 1-carboxy-lyase, encoded by WP_002201501.1 or IEE_RS20845.
- cis,cis-2-amino-3-(3-oxoprop-1-enyl)but-2-enedioate + H+ → 2-aminomuconate 6-semialdehyde(1-) + CO2 in the cytosol. Picolinic Acid Decarboxylase (EC 4.1.1.45), encoded by WP_002112418.1.

Genes: IEE_RS00765, IEE_RS02290, IEE_RS07185, IEE_RS09255, WP_002199674.1, WP_002113076.1, WP_002199469.1, WP_001206332.1, WP_002159489.1, 1053189.3.4053_5.peg, 1053189.3.4054_2.peg, 1053189.3.4055_1.peg, IEE_RS19815, IEE_RS19810, IEE_RS14705, WP_002200579.1, WP_002200507.1, IEE_RS14315, IEE_RS08320, WP_002014577.1, IEE_RS12945, WP_002201501.1, IEE_RS20845, IEE_RS12940, WP_002200277.1, IEE_RS03435, IEE_RS20225, IEE_RS11675, WP_002201400.1, WP_002200078.1, IEE_RS26330, 1053189.3.4052_9.peg, IEE_RS13640, IEE_RS15970, IEE_RS16480, WP_002112418.1, 1053189.3.4051_6.peg, WP_002110249.1, IEE_RS12950, 1053189.3.4049_10.peg, 1053189.3.4050_11.peg, IEE_RS19790, IEE_RS19785, IEE_RS05045